Peptidoglycan Metabolism in Limosilactobacillus reuteri
Subsystem of Lreu_LTH2584 (Lactobacillus_reuteri_MM41A_GEM), a genome-scale metabolic model of Limosilactobacillus reuteri. It holds 6 reactions and 4 genes.
The model file names no subsystems; reactions are grouped by the subsystem or pathway that their identifiers have in BiGG, VMH, KEGG or MetaCyc, so a group may be only a fragment of its pathway.

- ATP + L-Lysine + UDP-N-acetylmuramoyl-L-alanyl-D-glutamate => ADP + 2 H+ + Phosphate + UDP-N-acetylmuramoyl-L-alanyl-D-glutamyl-L-lysine in the cytosol. UDP N acetylmuramoyl L alanyl D glutamate lysine synthetase alpha glutamate (EC 6.3.2.7), encoded by LR3_RS09410.
- D-Alanyl-D-alanine + ATP + UDP-N-acetylmuramoyl-L-alanyl-D-glutamyl-L-lysine => ADP + Phosphate + UDP-N-acetylmuramoyl-L-alanyl-D-glutamyl-L-lysyl-D-alanyl-D-alanine in the cytosol. UDP N acetylmuramoyl L alanyl D glutamyl L lysyl D alanyl D alanine synthetase alpha glutamate (EC 6.3.2.10, 6.3.2.4), encoded by LR3_RS01810.
- UDP-N-acetylmuramoyl-L-alanyl-D-glutamyl-L-lysyl-D-alanyl-D-alanine + Undecaprenyl phosphate => Undecaprenyl-diphospho-N-acetylmuramoyl-L-alanyl-D-glutamyl-L-lysyl-D-alanyl-D-alanine + UMP in the cytosol. Phospho N acetylmuramoyl pentapeptide transferase alpha glutamate (EC 2.7.8.13), encoded by LR3_RS01030.
- Undecaprenyl-diphospho-N-acetylmuramoyl-L-alanyl-D-glutamyl-L-lysyl-D-alanyl-D-alanine + UDP-N-acetyl-D-glucosamine => H+ + Undecaprenyl-diphospho-N-acetylmuramoyl-(N-acetylglucosamine)-L-alanyl-D-glutamyl-L-lysyl-D-alanyl-D-alanine + UDP in the cytosol. UDP N acetylglucosamine N acetylmuramyl pentapeptide pyrophosphoryl undecaprenol N acetylglucosamine transferase (EC 2.4.1.227), encoded by LR3_RS01040.
- D-Alanyl-D-alanine + ATP + UDP-N-acetylmuramoyl-L-alanyl-gamma-D-glutamyl-L-lysine => ADP + H+ + Phosphate + UDP-N-acetylmuramoyl-L-alanyl-gamma-D-glutamyl-L-lysyl-D-alanyl-D-alanine in the cytosol. UDP-N-acetylmuramoyl-L-alanyl-D-glutamyl-L-lysyl-D-alanyl-D-alanine synthetase (gamma-glutamate) (EC 6.3.2.10), encoded by LR3_RS01810.
- D Alanyl D lactate [default] + ATP [cytosol] + UDP-N-acetylmuramoyl-L-alanyl-D-gamma-glutamyl-meso-2,6-diaminopimelate [cytosol] => ADP [cytosol] + H+ [cytosol] + Phosphate [cytosol] + UDP N acetylmuramoyl L alanyl D glutamyl meso 2 6 diaminopimeloyl D alanyl D lactate [default]. UDP N acetylmuramoyl L alanyl D glutamyl meso 2 6 diaminopimeloyl D alanyl D lactate synthetase, encoded by LR3_RS01810.